Membrane Lipid Metabolism in Nitrosomonas europaea
Subsystem of iGC535_FructoseHigh (abzuniga22/gem3), a genome-scale metabolic model of Nitrosomonas europaea. It holds 16 reactions and 3 genes.

reaction | equation | compartment | EC | gene rule | PMID
Acetyl-CoA acyltransferase (hexadecanoyl-CoA), (r) | CoA + 3-Oxooctadecanoyl-CoA <=> Acetyl-CoA + Palmitoyl-CoA (n-C16:0CoA) | cytosol | - | (ALW85_RS11820) or (ALW85_RS07980) | -
Acetyl-CoA C-acetyltransferase | 2 Acetyl-CoA <=> CoA + Acetoacetyl-CoA | cytosol | 2.3.1.9 | (ALW85_RS11820) or (ALW85_RS07980) | -
Acetyl-CoA C-acyltransferase (butanoyl-CoA) (r) | Acetyl-CoA + Butanoyl-CoA <=> CoA + 3-Oxohexanoyl-CoA | cytosol | 2.3.1.16, 2.3.1.9 | (ALW85_RS11820) or (ALW85_RS07980) | -
Acetyl-CoA C-acyltransferase (hexanoyl-CoA) (r) | Acetyl-CoA + Hexanoyl-CoA (n-C6:0CoA) <=> CoA + 3-Oxooctanoyl-CoA | cytosol | 2.3.1.9 | (ALW85_RS11820) or (ALW85_RS07980) | -
Acetyl-CoA C-acyltransferase (octanoyl-CoA) (r) | Acetyl-CoA + Octanoyl-CoA (n-C8:0CoA) <=> CoA + 3-Oxodecanoyl-CoA | cytosol | 2.3.1.16, 2.3.1.9 | (ALW85_RS11820) or (ALW85_RS07980) | -
Acetyl-CoA C-acyltransferase (decanoyl-CoA) (r) | Acetyl-CoA + Decanoyl-CoA (n-C10:0CoA) <=> CoA + 3-Oxododecanoyl-CoA | cytosol | 2.3.1.9 | (ALW85_RS11820) or (ALW85_RS07980) | -
Acetyl-CoA C-acyltransferase (dodecanoyl-CoA) (r) | Acetyl-CoA + Dodecanoyl-CoA (n-C12:0CoA) <=> CoA + 3-Oxotetradecanoyl-CoA | cytosol | 2.3.1.16, 2.3.1.9 | (ALW85_RS11820) or (ALW85_RS07980) | -
Acetyl-CoA C-acyltransferase (tetradecanoyl-CoA) (r) | Acetyl-CoA + Tetradecanoyl-CoA (n-C14:0CoA) <=> CoA + 3-Oxohexadecanoyl-CoA | cytosol | 2.3.1.155, 2.3.1.16, 2.3.1.9 | (ALW85_RS11820) or (ALW85_RS07980) | -
Acyl-CoA dehydrogenase (hexadecanoyl-CoA) | FAD + Palmitoyl-CoA (n-C16:0CoA) <=> FADH2 + Trans-Hexadec-2-enoyl-CoA | cytosol | 1.3.3.6, 1.3.8.7, 1.3.8.8 | ALW85_RS08085 | -
Acyl-CoA dehydrogenase (butanoyl-CoA) | FAD + Butanoyl-CoA => FADH2 + Crotonoyl-CoA | cytosol | 1.3.3.6, 1.3.8.1, 1.3.8.7 | ALW85_RS08085 | -
Acyl-CoA dehydrogenase (hexanoyl-CoA) | FAD + Hexanoyl-CoA (n-C6:0CoA) <=> FADH2 + Trans-Hex-2-enoyl-CoA | cytosol | 1.3.99.3 | ALW85_RS08085 | -
Acyl-CoA dehydrogenase (octanoyl-CoA) | FAD + Octanoyl-CoA (n-C8:0CoA) <=> FADH2 + Trans-Oct-2-enoyl-CoA | cytosol | 1.3.3.6, 1.3.8.7, 1.3.8.8 | ALW85_RS08085 | -
Acyl-CoA dehydrogenase (decanoyl-CoA) | FAD + Decanoyl-CoA (n-C10:0CoA) <=> FADH2 + Trans-Dec-2-enoyl-CoA | cytosol | 1.3.99.3 | ALW85_RS08085 | -
Acyl-CoA dehydrogenase (dodecanoyl-CoA) | FAD + Dodecanoyl-CoA (n-C12:0CoA) <=> FADH2 + Trans-Dodec-2-enoyl-CoA | cytosol | 1.3.3.6, 1.3.8.7, 1.3.8.8 | ALW85_RS08085 | -
Acyl-CoA dehydrogenase (tetradecanoyl-CoA) | FAD + Tetradecanoyl-CoA (n-C14:0CoA) <=> FADH2 + Trans-Tetradec-2-enoyl-CoA | cytosol | 1.3.3.6, 1.3.8.7, 1.3.8.8 | ALW85_RS08085 | -
Acyl-CoA dehydrogenase (octadecanoyl-CoA) | FAD + Stearoyl-CoA (n-C18:0CoA) <=> FADH2 + Trans-Octadec-2-enoyl-CoA | cytosol | - | ALW85_RS08085 | -